One subsystem of Path2Models BMID000000140604, a genome-scale metabolic model of Leptospirillum ferrooxidans (strain C2-3): 2 reactions and 3 genes.
The model assigns no subsystems; reactions are grouped by the KEGG pathway of their KEGG reaction, so a group may be only a fragment of its pathway. Arrows are two-way because the pipeline did not curate directions.

- 2-oxoglutarate + L-tyrosine zwitterion ⇌ 3-(4-hydroxyphenyl)pyruvate + L-glutamate in the intracellular. L-tyrosine:2-oxoglutarate aminotransferase (EC 2.6.1.1, 2.6.1.5, 2.6.1.57, 2.6.1.9), encoded by LFE_1402 or LFE_0819 or LFE_2028. KEGG R00734.
- H(+) + H2O + dioxygen + L-tyrosine zwitterion ⇌ H(+) + NH4(+) + 3-(4-hydroxyphenyl)pyruvate + hydrogen peroxide in the intracellular. L-Tyrosine:oxygen oxidoreductase (deaminating) (EC 1.4.3.2), encoded by LFE_0819 or LFE_1402 or LFE_2028. KEGG R00729.

Subsystem: Isoquinoline alkaloid biosynthesis